Folate biosynthesis in Alteromonas stellipolaris
Subsystem of KBase model GCF_001562115.1, a genome-scale metabolic model of Alteromonas stellipolaris. It holds 15 reactions and 17 genes.
The model file names no subsystems; reactions are grouped by the subsystem or pathway that their identifiers have in BiGG, VMH, KEGG or MetaCyc, so a group may be only a fragment of its pathway.

- NADH + H+ + Dihydrobiopterin <=> NAD + Tetrahydrobiopterin in the cytosol. 5,6,7,8-tetrahydrobiopterin:NAD+ oxidoreductase (EC 1.5.1.34, 1.6.99.7), encoded by AVL57_RS12050 and AVL57_RS14190. KEGG R01793.
- NADPH + H+ + Dihydrobiopterin <=> NADP + Tetrahydrobiopterin in the cytosol. 5,6,7,8-tetrahydrobiopterin:NADP+ oxidoreductase (EC 1.5.1.34), encoded by AVL57_RS12050 and AVL57_RS14190. KEGG R01794.
- L-Glutamine + Chorismate <=> L-Glutamate + ADC in the cytosol. chorismate:L-glutamine aminotransferase (EC 2.6.1.85), encoded by AVL57_RS02015 or AVL57_RS08080 or AVL57_RS04965. KEGG R01716.
- ATP + L-Glutamate + Dihydropteroate => ADP + Phosphate + H+ + Dihydrofolate in the cytosol. 7,8-dihydropteroate:L-glutamate ligase (ADP-forming) (EC 6.3.2.12, 6.3.2.17), encoded by AVL57_RS12235. KEGG R02237.
- ATP + L-Glutamate + Tetrahydrofolate => ADP + Phosphate + H+ + THF-L-glutamate in the cytosol. Tetrahydrofolate:L-glutamate gamma-ligase (ADP-forming) (EC 6.3.2.17), encoded by AVL57_RS12235. KEGG R00942.
- ADC => Pyruvate + H+ + ABEE in the cytosol. 4-amino-4-deoxychorismate pyruvate-lyase (EC 4.1.3.38), encoded by AVL57_RS06770. KEGG R05553.
- ABEE + 2-Amino-4-hydroxy-6-hydroxymethyl-7-8-dihydropteridinediphosphate => PPi + H+ + Dihydropteroate in the cytosol. 2-amino-4-hydroxy-6-hydroxymethyl-7,8-dihydropteridine-diphosphate:4-aminobenzoate 2-amino-4-hydroxydihydropteridine-6-methenyltransferase (EC 2.5.1.15), encoded by AVL57_RS06305. KEGG R03067.
- ABEE + 6-hydroxymethyl dihydropterin <=> H2O + Dihydropteroate in the cytosol. 2-amino-4-hydroxy-6-hydroxymethyl-7,8-dihydropteridine:4-aminobenzoate 2-amino-4-hydroxydihydropteridine-6-methenyltransferase (EC 2.5.1.15), encoded by AVL57_RS06305. KEGG R03066.
- H2O + GTP => Formamidopyrimidine nucleoside triphosphate in the cytosol. GTP 8,9-hydrolase (EC 3.5.4.16), encoded by AVL57_RS18040. KEGG R00428.
- H2O + Formamidopyrimidine nucleoside triphosphate <=> Formate + H+ + 2,5-Diaminopyrimidine nucleoside triphosphate in the cytosol. formamidopyrimidine nucleoside triphosphate amidohydrolase (EC 3.5.4.16), encoded by AVL57_RS18040. KEGG R05046.
- 2,5-Diaminopyrimidine nucleoside triphosphate <=> 2,5-Diamino-6-(5'-triphosphoryl-3',4'-trihydroxy-2'-oxopentyl)- amino-4-oxopyrimidine in the cytosol. 2,5-Diaminopyrimidine nucleoside triphosphate mutase (EC 3.5.4.16), encoded by AVL57_RS18040. KEGG R05048.
- 2,5-Diamino-6-(5'-triphosphoryl-3',4'-trihydroxy-2'-oxopentyl)- amino-4-oxopyrimidine => H2O + 7,8-Dihydroneopterin 3'-triphosphate in the cytosol. 2-Amino-4-hydroxy-6-(erythro-1,2,3-trihydroxypropyl) dihydropteridine triphosphate hydrolase (EC 3.5.4.16), encoded by AVL57_RS18040. KEGG R04639.
- 3 H2O + 7,8-Dihydroneopterin 3'-triphosphate => 3 Phosphate + 3 H+ + Dihydroneopterin in the cytosol. 2-Amino-4-hydroxy-6-(erythro-1,2,3-trihydroxypropyl) dihydropteridine triphosphate phosphohydrolase (alkaline optimum) (EC 3.1.3.1), encoded by AVL57_RS12135 and AVL57_RS12130 and AVL57_RS13610 and AVL57_RS07560 and AVL57_RS15260. KEGG R04620.
- Dihydroneopterin <=> Glycolaldehyde + 6-hydroxymethyl dihydropterin in the cytosol. 2-amino-4-hydroxy-6-(D-erythro-1,2,3-trihydroxypropyl)-7,8-dihydropteridine glycolaldehyde-lyase (EC 4.1.2.25), encoded by AVL57_RS03495. KEGG R03504.
- ATP + 6-hydroxymethyl dihydropterin <=> AMP + H+ + 2-Amino-4-hydroxy-6-hydroxymethyl-7-8-dihydropteridinediphosphate in the cytosol. ATP:2-amino-4-hydroxy-6-hydroxymethyl-7,8-dihydropteridine 6'-pyrophosphotransferase (EC 2.7.6.3), encoded by AVL57_RS17785 and AVL57_RS03500. KEGG R03503.